gapfilled (petemeng/metagenomics-best-practices): Cofactor and Prosthetic Group Biosynthesis
Organism: an organism or community that the file does not name
57 reactions and 45 genes.
The model file names no subsystems; reactions are grouped by the subsystem or pathway that their identifiers have in BiGG, VMH, KEGG or MetaCyc, so a group may be only a fragment of its pathway.

1. 5-amino-6-(5-phosphoribosylamino)uracil reductase (APRAUR), EC 1.1.1.193
   5-Amino-6-(5'-phosphoribosylamino)uracil + H+ + NADPH -> 5-Amino-6-(5'-phosphoribitylamino)uracil + NADP+  (cytosol)
   Genes: SGB_024__k141_28219_3

2. Pyrimidine phosphatase (PMDPHT), EC 3.1.3.-, 3.1.3.104
   5-Amino-6-(5'-phosphoribitylamino)uracil + H2O -> 4-(1-D-Ribitylamino)-5-aminouracil + Phosphate  (cytosol)

3. Riboflavin synthase (RBFSa), EC 2.5.1.78, 2.5.1.9
   4-(1-D-Ribitylamino)-5-aminouracil + 3,4-dihydroxy-2-butanone 4-phosphate -> 6,7-Dimethyl-8-(1-D-ribityl)lumazine + 2 H2O + Phosphate  (cytosol)
   Genes: SGB_024__k141_28219_2

4. Riboflavin synthase (RBFSb), EC 2.5.1.9
   2 6,7-Dimethyl-8-(1-D-ribityl)lumazine -> 4-(1-D-Ribitylamino)-5-aminouracil + Riboflavin C17H20N4O6  (cytosol)
   Genes: SGB_024__k141_28219_2

5. Riboflavin kinase (RBFK), EC 2.7.1.26
   ATP + Riboflavin C17H20N4O6 -> ADP + FMN C17H19N4O9P + H+  (cytosol)

6. FMN adenylyltransferase (FMNAT), EC 2.7.7.2
   ATP + FMN C17H19N4O9P + H+ -> FAD + Diphosphate  (cytosol)
   Genes: SGB_024__k141_41027_95

7. Aspartate 1-decarboxylase (ASP1DC), EC 4.1.1.11, 4.1.1.15
   L-Aspartate + H+ -> Beta-Alanine + CO2  (cytosol)
   Genes: SGB_024__k141_45886_4

8. Pantothenate synthase (PANTS), EC 6.3.2.1
   Beta-Alanine + ATP + (R)-Pantoate -> AMP + H+ + (R)-Pantothenate + Diphosphate  (cytosol)
   Genes: SGB_024__k141_31494_73

9. Pantothenate kinase (PNTK), EC 2.7.1.33
   ATP + (R)-Pantothenate -> D-4'-Phosphopantothenate + ADP + H+  (cytosol)
   Genes: SGB_024__k141_41027_121

10. Phosphopantothenate-cysteine ligase (PPNCL2), EC 6.3.2.5
   D-4'-Phosphopantothenate + CTP + L-Cysteine -> N-((R)-4-Phosphopantothenoyl)-L-cysteine + CMP + H+ + Diphosphate  (cytosol)
   Genes: SGB_024__k141_38992_105

11. Phosphopantothenoylcysteine decarboxylase (PPCDC), EC 4.1.1.36
   N-((R)-4-Phosphopantothenoyl)-L-cysteine + H+ -> CO2 + Pantetheine 4'-phosphate  (cytosol)
   Genes: SGB_024__k141_38992_105

12. Pantetheine-phosphate adenylyltransferase (PTPATi), EC 2.7.7.3
   ATP + H+ + Pantetheine 4'-phosphate -> Dephospho-CoA + Diphosphate  (cytosol)
   Genes: SGB_024__k141_54566_29

13. Dephospho-CoA kinase (DPCOAK), EC 2.7.1.24
   ATP + Dephospho-CoA -> ADP + CoA + H+  (cytosol)
   Genes: SGB_024__k141_23055_17

14. Biotin synthase (BTS3r), EC 2.8.1.6
   Dethiobiotin + 2 Sulfur <-> Biotin + Hydrogen sulfide  (cytosol)
   Genes: SGB_024__k141_15871_77

15. 3,4-Dihydroxy-2-butanone-4-phosphate synthase (DB4PS), EC 4.1.99.12
   D-Ribulose 5-phosphate -> 3,4-dihydroxy-2-butanone 4-phosphate + Formate  (cytosol)
   Genes: SGB_024__k141_28219_1

16. GDP diphosphokinase (GDPDPK), EC 2.7.6.5
   ATP + GDP -> AMP + H+ + Guanosine 3',5'-bis(diphosphate)  (cytosol)
   Genes: SGB_024__k141_54566_41

17. Guanosine-3',5'-bis(diphosphate) 3'-diphosphatase (PPGPPDP), EC 3.1.7.2
   H2O + Guanosine 3',5'-bis(diphosphate) -> GDP + Diphosphate  (cytosol)
   Genes: SGB_024__k141_54566_41

18. Glutathione hydralase (periplasmic) (GTHRDHpp), EC 3.4.19.13
   Reduced glutathione + H2O -> Cys Gly + L-Glutamate  (periplasm)

19. GTP cyclohydrolase I (GTPCI), EC 3.5.4.16
   GTP + H2O -> 2-Amino-4-hydroxy-6-(erythro-1,2,3-trihydroxypropyl)dihydropteridine triphosphate + Formate + H+  (cytosol)
   Genes: SGB_024__k141_27774_21

20. Dihydroneopterin triphosphate pyrophosphatase (DNTPPA), EC 3.6.1.67
   2-Amino-4-hydroxy-6-(erythro-1,2,3-trihydroxypropyl)dihydropteridine triphosphate + H2O -> Dihydroneopterin monophosphate + H+ + Diphosphate  (cytosol)
   Genes: SGB_024__k141_7310_11

21. Dihydroneopterin monophosphate dephosphorylase (DNMPPA), EC 3.6.1.-
   Dihydroneopterin monophosphate + H2O -> Dihydroneopterin + Phosphate  (cytosol)
   Genes: SGB_024__k141_7310_11

22. GTP diphosphokinase (GTPDPK), EC 2.7.6.5
   ATP + GTP -> AMP + Guanosine 3'-diphosphate 5'-triphosphate + H+  (cytosol)
   Genes: SGB_024__k141_54566_41

23. Guanosine 3'-diphosphate 5'-triphosphate 3'-diphosphatase (GDPTPDP), EC 3.1.7.2
   Guanosine 3'-diphosphate 5'-triphosphate + H2O -> GTP + Diphosphate  (cytosol)

24. Hydroxymethylpyrimidine kinase (ATP) (HMPK1), EC 2.7.1.49
   4-Amino-5-hydroxymethyl-2-methylpyrimidine + ATP -> 4-Amino-2-methyl-5-phosphomethylpyrimidine + ADP + H+  (cytosol)
   Genes: SGB_024__k141_41027_26

25. Phosphomethylpyrimidine kinase (PMPK), EC 2.7.4.7
   4-Amino-2-methyl-5-phosphomethylpyrimidine + ATP -> 2-Methyl-4-amino-5-hydroxymethylpyrimidine diphosphate + ADP  (cytosol)
   Genes: SGB_024__k141_41027_26

26. Thiamine-phosphate diphosphorylase (TMPPP), EC 2.5.1.3
   2-Methyl-4-amino-5-hydroxymethylpyrimidine diphosphate + 4-Methyl-5-(2-phosphoethyl)-thiazole + H+ -> Diphosphate + Thiamin monophosphate  (cytosol)

27. 3-methyl-2-oxobutanoate hydroxymethyltransferase (MOHMT), EC 2.1.2.11
   3-Methyl-2-oxobutanoate + H2O + 5,10-Methylenetetrahydrofolate -> 2-Dehydropantoate + 5,6,7,8-Tetrahydrofolate  (cytosol)
   Genes: SGB_024__k141_38992_155

28. 2-dehydropantoate 2-reductase (DPR), EC 1.1.1.169
   2-Dehydropantoate + H+ + NADPH -> NADP+ + (R)-Pantoate  (cytosol)
   Genes: SGB_024__k141_38992_154 or SGB_024__k141_8671_32

29. Dihydrofolate reductase (DHFR), EC 1.5.1.3
   7,8-Dihydrofolate + H+ + NADPH <-> NADP+ + 5,6,7,8-Tetrahydrofolate  (cytosol)
   Genes: SGB_024__k141_38992_48

30. NAD kinase (NADK), EC 2.7.1.23
   ATP + NAD+ -> ADP + H+ + NADP+  (cytosol)
   Genes: SGB_024__k141_38992_160

31. NAD synthase (nh3) (NADS1), EC 6.3.1.5, 6.3.5.1
   ATP + Deamino-NAD+ + Ammonium -> AMP + H+ + NAD+ + Diphosphate  (cytosol)
   Genes: SGB_024__k141_15871_61 or SGB_024__k141_40736_28

32. Nicotinamide-nucleotide adenylyltransferase (NMNAT), EC 2.7.7.1, 2.7.7.18
   ATP + H+ + NMN -> NAD+ + Diphosphate  (cytosol)
   Genes: SGB_024__k141_48847_22

33. Nicotinamide-nucleotide amidase (NMNDA), EC 3.5.1.42
   H2O + NMN -> Ammonium + Nicotinate D-ribonucleotide  (cytosol)
   Genes: SGB_024__k141_54566_68

34. Nicotinamidase (NNAM), EC 3.5.1.19
   H2O + Nicotinamide -> Nicotinate + Ammonium  (cytosol)
   Genes: SGB_024__k141_21196_7

35. Naphthoate synthase (NPHS), EC 4.1.3.36
   O-Succinylbenzoyl-CoA -> CoA + 1,4-Dihydroxy-2-naphthoate  (cytosol)

36. 1,4-dihydroxy-2-naphthoate octaprenyltransferase (DHNAOT4), EC 2.5.1.74
   1,4-Dihydroxy-2-naphthoate + H+ + All-trans-Octaprenyl diphosphate -> 2-Demethylmenaquinol 8 + CO2 + Diphosphate  (cytosol)
   Genes: SGB_024__k141_26521_12

37. S-adenosylmethione:2-demthylmenaquinole methyltransferase (menaquinone 8) (AMMQLT8), EC 2.1.1.163
   2-Demethylmenaquinol 8 + S-Adenosyl-L-methionine -> S-Adenosyl-L-homocysteine + H+ + Menaquinol 8  (cytosol)
   Genes: SGB_024__k141_54566_16 or SGB_024__k141_54566_67

38. Quinolinate synthase (QULNS), EC 2.5.1.72
   Dihydroxyacetone phosphate + Iminoaspartate -> 2 H2O + Phosphate + Quinolinate  (cytosol)
   Genes: SGB_024__k141_31116_35

39. Nicotinate-nucleotide diphosphorylase (carboxylating) (NNDPR), EC 2.4.2.19
   2 H+ + 5-Phospho-alpha-D-ribose 1-diphosphate + Quinolinate -> CO2 + Nicotinate D-ribonucleotide + Diphosphate  (cytosol)
   Genes: SGB_024__k141_31116_34

40. 4-aminobenzoate synthase (ADCL), EC 4.1.3.38
   4-amino-4-deoxychorismate <-> 4-Aminobenzoate + H+ + Pyruvate  (cytosol)

41. 1-deoxy-D-xylulose 5-phosphate synthase (DXPS), EC 2.2.1.7
   Glyceraldehyde 3-phosphate + H+ + Pyruvate -> CO2 + 1-deoxy-D-xylulose 5-phosphate  (cytosol)
   Genes: SGB_024__k141_38992_188

42. 1-deoxy-D-xylulose reductoisomerase (DXPRIi), EC 1.1.1.267
   1-deoxy-D-xylulose 5-phosphate + H+ + NADPH -> 2-C-methyl-D-erythritol 4-phosphate + NADP+  (cytosol)
   Genes: SGB_024__k141_41027_127

43. 2-C-methyl-D-erythritol 4-phosphate cytidylyltransferase (MEPCT), EC 2.7.7.60
   2-C-methyl-D-erythritol 4-phosphate + CTP + H+ -> 4-(cytidine 5'-diphospho)-2-C-methyl-D-erythritol + Diphosphate  (cytosol)
   Genes: SGB_024__k141_23055_11

44. 4-(cytidine 5'-diphospho)-2-C-methyl-D-erythritol kinase (CDPMEK), EC 2.7.1.148
   4-(cytidine 5'-diphospho)-2-C-methyl-D-erythritol + ATP -> 2-phospho-4-(cytidine 5'-diphospho)-2-C-methyl-D-erythritol + ADP + H+  (cytosol)
   Genes: SGB_024__k141_23055_21

45. 2-C-methyl-D-erythritol 2,4-cyclodiphosphate synthase (MECDPS), EC 4.6.1.12
   2-phospho-4-(cytidine 5'-diphospho)-2-C-methyl-D-erythritol -> 2-C-methyl-D-erythritol 2,4-cyclodiphosphate + CMP  (cytosol)
   Genes: SGB_024__k141_40736_30

46. 2C-methyl-D-erythritol 2,4 cyclodiphosphate dehydratase (MECDPDH2)
   2-C-methyl-D-erythritol 2,4-cyclodiphosphate + NADH -> 1-hydroxy-2-methyl-2-(E)-butenyl 4-diphosphate + H2O + NAD+  (cytosol)
   Genes: SGB_024__k141_41027_129

47. 1-hydroxy-2-methyl-2-(E)-butenyl 4-diphosphate reductase (dmpp) (DMPPS), EC 1.17.1.2
   1-hydroxy-2-methyl-2-(E)-butenyl 4-diphosphate + H+ + NADH -> Dimethylallyl diphosphate + H2O + NAD+  (cytosol)
   Genes: SGB_024__k141_38992_277

48. Dimethylallyltranstransferase (DMATT), EC 2.5.1.1
   Dimethylallyl diphosphate + Isopentenyl diphosphate -> Geranyl diphosphate + Diphosphate  (cytosol)
   Genes: SGB_024__k141_24255_19

49. Geranyltranstransferase (GRTT), EC 2.5.1.10
   Geranyl diphosphate + Isopentenyl diphosphate -> Farnesyl diphosphate + Diphosphate  (cytosol)
   Genes: SGB_024__k141_24255_19

50. Octaprenyl pyrophosphate synthase (OCTDPS), EC 2.5.1.90
   Farnesyl diphosphate + 5 Isopentenyl diphosphate -> All-trans-Octaprenyl diphosphate + 5 Diphosphate  (cytosol)
   Genes: SGB_024__k141_26521_19

51. Undecaprenyl diphosphate synthase (UDCPDPS), EC 2.5.1.31
   Farnesyl diphosphate + 8 Isopentenyl diphosphate + H+ -> 8 Diphosphate + Undecaprenyl diphosphate  (cytosol)
   Genes: SGB_024__k141_23055_6

52. 1-hydroxy-2-methyl-2-(E)-butenyl 4-diphosphate reductase (ipdp) (IPDPS), EC 1.17.1.2
   1-hydroxy-2-methyl-2-(E)-butenyl 4-diphosphate + H+ + NADH -> H2O + Isopentenyl diphosphate + NAD+  (cytosol)
   Genes: SGB_024__k141_38992_277 or SGB_024__k141_38992_278

53. Thiazole phosphate synthesis (THZPSN)
   ATP + L-Cysteine + 1-deoxy-D-xylulose 5-phosphate + L-Tyrosine -> 4-Hydroxy-benzyl alcohol + 4-Methyl-5-(2-phosphoethyl)-thiazole + L-Alanine + AMP + CO2 + H2O + H+ + Diphosphate  (cytosol)
   Genes: SGB_024__k141_15871_75

54. Dihydrofolate synthase (DHFS), EC 6.3.2.12, 6.3.2.17
   ATP + Dihydropteroate + L-Glutamate -> ADP + 7,8-Dihydrofolate + H+ + Phosphate  (cytosol)
   Genes: SGB_024__k141_24255_14

55. Glutamyl-tRNA reductase (GLUTRR), EC 1.2.1.70
   L-Glutamyl-tRNA(Glu) + H+ + NADPH -> L-Glutamate 1-semialdehyde + NADP+ + TRNA (Glu)  (cytosol)

56. GSEALD
   L-Glutamate 1-semialdehyde + H2O + NADP+ -> L-Glutamate + 2 H+ + NADPH  (cytosol)

57. Glutamyl-tRNA synthetase (GLUTRS), EC 6.1.1.17, 6.1.1.24
   ATP + L-Glutamate + TRNA (Glu) -> AMP + L-Glutamyl-tRNA(Glu) + Diphosphate  (cytosol)
   Genes: SGB_024__k141_23055_53 or SGB_024__k141_38992_43

Genes: SGB_024__k141_54566_16, SGB_024__k141_54566_67, SGB_024__k141_28219_3, SGB_024__k141_45886_4, SGB_024__k141_15871_77, SGB_024__k141_23055_21, SGB_024__k141_28219_1, SGB_024__k141_38992_48, SGB_024__k141_24255_14, SGB_024__k141_26521_12, SGB_024__k141_24255_19, SGB_024__k141_38992_277, SGB_024__k141_7310_11, SGB_024__k141_23055_17, SGB_024__k141_38992_154, SGB_024__k141_8671_32, SGB_024__k141_41027_127, SGB_024__k141_38992_188, SGB_024__k141_41027_95, SGB_024__k141_54566_41, SGB_024__k141_23055_53, SGB_024__k141_38992_43, SGB_024__k141_27774_21, SGB_024__k141_41027_26, SGB_024__k141_38992_278, SGB_024__k141_41027_129, SGB_024__k141_40736_30, SGB_024__k141_23055_11, SGB_024__k141_38992_155, SGB_024__k141_38992_160, SGB_024__k141_15871_61, SGB_024__k141_40736_28, SGB_024__k141_48847_22, SGB_024__k141_54566_68, SGB_024__k141_21196_7, SGB_024__k141_31116_34, SGB_024__k141_26521_19, SGB_024__k141_31494_73, SGB_024__k141_41027_121, SGB_024__k141_38992_105, SGB_024__k141_54566_29, SGB_024__k141_31116_35, SGB_024__k141_28219_2, SGB_024__k141_15871_75, SGB_024__k141_23055_6